# Metabolic pathways - Hydrogenobaculum sp. HO (part 1 of 4)
KEGG pathway hho01100
Organism: Hydrogenobaculum sp. HO (Prokaryotes > Bacteria > Aquificota > Hydrogenobaculum)
Genes are placed on KEGG's reference pathway by orthology. The organism may not use every step.
Class: Pathway map

[Fatty acid biosynthesis, elongation (module M00083, complete in this genome)]
1) Acetyl-[acyl-carrier protein] + Malonyl-[acyl-carrier protein] <=> Acetoacetyl-[acp]. Acetyl-[acyl-carrier protein] + Malonyl-[acyl-carrier protein] <=> Acetoacetyl-[acp] + CO2 + Acyl-carrier protein (R04355, EC 2.3.1.179). Catalysed by 3-oxoacyl-[acyl-carrier-protein] synthase II: HydHO_0500.
2) Acetoacetyl-[acp] <=> (3R)-3-Hydroxybutanoyl-[acyl-carrier protein]. (3R)-3-Hydroxybutanoyl-[acyl-carrier protein] + NADP+ <=> Acetoacetyl-[acp] + NADPH + H+ (R04533, EC 1.1.1.100). Catalysed by 3-oxoacyl-[acyl-carrier protein] reductase: HydHO_0498.
3) (3R)-3-Hydroxybutanoyl-[acyl-carrier protein] <=> But-2-enoyl-[acyl-carrier protein]. (3R)-3-Hydroxybutanoyl-[acyl-carrier protein] <=> But-2-enoyl-[acyl-carrier protein] + H2O (R04428, EC 4.2.1.59). Catalysed by 3-hydroxyacyl-[acyl-carrier-protein] dehydratase: HydHO_0927.
4) But-2-enoyl-[acyl-carrier protein] <=> Butyryl-[acp]. Butyryl-[acp] + NAD+ <=> But-2-enoyl-[acyl-carrier protein] + NADH + H+ (R04429, EC 1.3.1.9). Catalysed by enoyl-[acyl-carrier protein] reductase I: HydHO_1565. Alternatively: Butyryl-[acp] + NADP+ <=> But-2-enoyl-[acyl-carrier protein] + NADPH + H+ (R04430, EC 1.3.1.10). Catalysed by enoyl-[acyl-carrier protein] reductase I: HydHO_1565.
5) Butyryl-[acp] + Malonyl-[acyl-carrier protein] <=> 3-Oxohexanoyl-[acp]. Butyryl-[acp] + Malonyl-[acyl-carrier protein] <=> 3-Oxohexanoyl-[acp] + CO2 + Acyl-carrier protein (R04952, EC 2.3.1.179). Catalysed by 3-oxoacyl-[acyl-carrier-protein] synthase II: HydHO_0500.
6) 3-Oxohexanoyl-[acp] <=> (3R)-3-Hydroxyhexanoyl-[acyl-carrier protein]. (3R)-3-Hydroxyhexanoyl-[acyl-carrier protein] + NADP+ <=> 3-Oxohexanoyl-[acp] + NADPH + H+ (R04953, EC 1.1.1.100). Catalysed by 3-oxoacyl-[acyl-carrier protein] reductase: HydHO_0498.
7) (3R)-3-Hydroxyhexanoyl-[acyl-carrier protein] <=> trans-Hex-2-enoyl-[acp]. (3R)-3-Hydroxyhexanoyl-[acyl-carrier protein] <=> trans-Hex-2-enoyl-[acp] + H2O (R04954, EC 4.2.1.59). Catalysed by 3-hydroxyacyl-[acyl-carrier-protein] dehydratase: HydHO_0927.
8) trans-Hex-2-enoyl-[acp] <=> Hexanoyl-[acp]. Hexanoyl-[acp] + NAD+ <=> trans-Hex-2-enoyl-[acp] + NADH + H+ (R04955, EC 1.3.1.9). Catalysed by enoyl-[acyl-carrier protein] reductase I: HydHO_1565. Alternatively: Hexanoyl-[acp] + NADP+ <=> trans-Hex-2-enoyl-[acp] + NADPH + H+ (R04956, EC 1.3.1.10). Catalysed by enoyl-[acyl-carrier protein] reductase I: HydHO_1565.
9) Hexanoyl-[acp] + Malonyl-[acyl-carrier protein] <=> 3-Oxooctanoyl-[acp]. Hexanoyl-[acp] + Malonyl-[acyl-carrier protein] <=> 3-Oxooctanoyl-[acp] + CO2 + Acyl-carrier protein (R04957, EC 2.3.1.179). Catalysed by 3-oxoacyl-[acyl-carrier-protein] synthase II: HydHO_0500.
10) 3-Oxooctanoyl-[acp] <=> (3R)-3-Hydroxyoctanoyl-[acyl-carrier protein]. (3R)-3-Hydroxyoctanoyl-[acyl-carrier protein] + NADP+ <=> 3-Oxooctanoyl-[acp] + NADPH + H+ (R04536, EC 1.1.1.100). Catalysed by 3-oxoacyl-[acyl-carrier protein] reductase: HydHO_0498.
11) (3R)-3-Hydroxyoctanoyl-[acyl-carrier protein] <=> trans-Oct-2-enoyl-[acp]. (3R)-3-Hydroxyoctanoyl-[acyl-carrier protein] <=> trans-Oct-2-enoyl-[acp] + H2O (R04537, EC 4.2.1.59). Catalysed by 3-hydroxyacyl-[acyl-carrier-protein] dehydratase: HydHO_0927.
12) trans-Oct-2-enoyl-[acp] <=> Octanoyl-[acp]. Octanoyl-[acp] + NAD+ <=> trans-Oct-2-enoyl-[acp] + NADH + H+ (R04958, EC 1.3.1.9). Catalysed by enoyl-[acyl-carrier protein] reductase I: HydHO_1565. Alternatively: Octanoyl-[acp] + NADP+ <=> trans-Oct-2-enoyl-[acp] + NADPH + H+ (R04959, EC 1.3.1.10). Catalysed by enoyl-[acyl-carrier protein] reductase I: HydHO_1565.
13) Octanoyl-[acp] + Malonyl-[acyl-carrier protein] <=> 3-Oxodecanoyl-[acp]. Octanoyl-[acp] + Malonyl-[acyl-carrier protein] <=> 3-Oxodecanoyl-[acp] + CO2 + Acyl-carrier protein (R04960, EC 2.3.1.179). Catalysed by 3-oxoacyl-[acyl-carrier-protein] synthase II: HydHO_0500.
14) 3-Oxodecanoyl-[acp] <=> (3R)-3-Hydroxydecanoyl-[acyl-carrier protein]. (3R)-3-Hydroxydecanoyl-[acyl-carrier protein] + NADP+ <=> 3-Oxodecanoyl-[acp] + NADPH (R04534, EC 1.1.1.100). Catalysed by 3-oxoacyl-[acyl-carrier protein] reductase: HydHO_0498.
15) (3R)-3-Hydroxydecanoyl-[acyl-carrier protein] <=> trans-Dec-2-enoyl-[acp]. (3R)-3-Hydroxydecanoyl-[acyl-carrier protein] <=> trans-Dec-2-enoyl-[acp] + H2O (R04535, EC 4.2.1.59). Catalysed by 3-hydroxyacyl-[acyl-carrier-protein] dehydratase: HydHO_0927.
16) trans-Dec-2-enoyl-[acp] <=> Decanoyl-[acp]. Decanoyl-[acp] + NAD+ <=> trans-Dec-2-enoyl-[acp] + NADH + H+ (R04961, EC 1.3.1.9). Catalysed by enoyl-[acyl-carrier protein] reductase I: HydHO_1565. Alternatively: Decanoyl-[acp] + NADP+ <=> trans-Dec-2-enoyl-[acp] + NADPH + H+ (R04962, EC 1.3.1.10). Catalysed by enoyl-[acyl-carrier protein] reductase I: HydHO_1565.
17) Decanoyl-[acp] + Malonyl-[acyl-carrier protein] <=> 3-Oxododecanoyl-[acp]. Decanoyl-[acp] + Malonyl-[acyl-carrier protein] <=> 3-Oxododecanoyl-[acp] + CO2 + Acyl-carrier protein (R04963, EC 2.3.1.179). Catalysed by 3-oxoacyl-[acyl-carrier-protein] synthase II: HydHO_0500.
18) 3-Oxododecanoyl-[acp] <=> (3R)-3-Hydroxydodecanoyl-[acyl-carrier protein]. (3R)-3-Hydroxydodecanoyl-[acyl-carrier protein] + NADP+ <=> 3-Oxododecanoyl-[acp] + NADPH + H+ (R04964, EC 1.1.1.100). Catalysed by 3-oxoacyl-[acyl-carrier protein] reductase: HydHO_0498.
19) (3R)-3-Hydroxydodecanoyl-[acyl-carrier protein] <=> trans-Dodec-2-enoyl-[acp]. (3R)-3-Hydroxydodecanoyl-[acyl-carrier protein] <=> trans-Dodec-2-enoyl-[acp] + H2O (R04965, EC 4.2.1.59). Catalysed by 3-hydroxyacyl-[acyl-carrier-protein] dehydratase: HydHO_0927.
20) trans-Dodec-2-enoyl-[acp] <=> Dodecanoyl-[acyl-carrier protein]. Dodecanoyl-[acyl-carrier protein] + NAD+ <=> trans-Dodec-2-enoyl-[acp] + NADH + H+ (R04724, EC 1.3.1.9). Catalysed by enoyl-[acyl-carrier protein] reductase I: HydHO_1565. Alternatively: Dodecanoyl-[acyl-carrier protein] + NADP+ <=> trans-Dodec-2-enoyl-[acp] + NADPH + H+ (R04725, EC 1.3.1.10). Catalysed by enoyl-[acyl-carrier protein] reductase I: HydHO_1565.
21) Dodecanoyl-[acyl-carrier protein] + Malonyl-[acyl-carrier protein] <=> 3-Oxotetradecanoyl-[acp]. Dodecanoyl-[acyl-carrier protein] + Malonyl-[acyl-carrier protein] <=> 3-Oxotetradecanoyl-[acp] + CO2 + Acyl-carrier protein (R04726, EC 2.3.1.179). Catalysed by 3-oxoacyl-[acyl-carrier-protein] synthase II: HydHO_0500.
22) 3-Oxotetradecanoyl-[acp] <=> (3R)-3-Hydroxytetradecanoyl-[acyl-carrier protein]. (3R)-3-Hydroxytetradecanoyl-[acyl-carrier protein] + NADP+ <=> 3-Oxotetradecanoyl-[acp] + NADPH + H+ (R04566, EC 1.1.1.100). Catalysed by 3-oxoacyl-[acyl-carrier protein] reductase: HydHO_0498.
23) (3R)-3-Hydroxytetradecanoyl-[acyl-carrier protein] <=> trans-Tetradec-2-enoyl-[acp]. (3R)-3-Hydroxytetradecanoyl-[acyl-carrier protein] <=> trans-Tetradec-2-enoyl-[acp] + H2O (R04568, EC 4.2.1.59). Catalysed by 3-hydroxyacyl-[acyl-carrier-protein] dehydratase: HydHO_0927.
24) trans-Tetradec-2-enoyl-[acp] <=> Tetradecanoyl-[acp]. Tetradecanoyl-[acp] + NAD+ <=> trans-Tetradec-2-enoyl-[acp] + NADH + H+ (R04966, EC 1.3.1.9). Catalysed by enoyl-[acyl-carrier protein] reductase I: HydHO_1565. Alternatively: Tetradecanoyl-[acp] + NADP+ <=> trans-Tetradec-2-enoyl-[acp] + NADPH + H+ (R04967, EC 1.3.1.10). Catalysed by enoyl-[acyl-carrier protein] reductase I: HydHO_1565.
25) Tetradecanoyl-[acp] + Malonyl-[acyl-carrier protein] <=> 3-Oxohexadecanoyl-[acp]. Tetradecanoyl-[acp] + Malonyl-[acyl-carrier protein] <=> 3-Oxohexadecanoyl-[acp] + CO2 + Acyl-carrier protein (R04968, EC 2.3.1.179). Catalysed by 3-oxoacyl-[acyl-carrier-protein] synthase II: HydHO_0500.
26) 3-Oxohexadecanoyl-[acp] <=> (3R)-3-Hydroxypalmitoyl-[acyl-carrier protein]. (3R)-3-Hydroxypalmitoyl-[acyl-carrier protein] + NADP+ <=> 3-Oxohexadecanoyl-[acp] + NADPH + H+ (R04543, EC 1.1.1.100). Catalysed by 3-oxoacyl-[acyl-carrier protein] reductase: HydHO_0498.
27) (3R)-3-Hydroxypalmitoyl-[acyl-carrier protein] <=> trans-Hexadec-2-enoyl-[acp]. (3R)-3-Hydroxypalmitoyl-[acyl-carrier protein] <=> trans-Hexadec-2-enoyl-[acp] + H2O (R04544, EC 4.2.1.59). Catalysed by 3-hydroxyacyl-[acyl-carrier-protein] dehydratase: HydHO_0927.
28) trans-Hexadec-2-enoyl-[acp] <=> Hexadecanoyl-[acp]. Hexadecanoyl-[acp] + NAD+ <=> trans-Hexadec-2-enoyl-[acp] + NADH + H+ (R04969, EC 1.3.1.9). Catalysed by enoyl-[acyl-carrier protein] reductase I: HydHO_1565. Alternatively: Hexadecanoyl-[acp] + NADP+ <=> trans-Hexadec-2-enoyl-[acp] + NADPH + H+ (R04970, EC 1.3.1.10). Catalysed by enoyl-[acyl-carrier protein] reductase I: HydHO_1565.

[Reductive citrate cycle (Arnon-Buchanan cycle) (module M00173, complete in this genome)]
1) Acetyl-CoA <=> Pyruvate. 2 Reduced ferredoxin + Acetyl-CoA + CO2 + 2 H+ <=> 2 Oxidized ferredoxin + Pyruvate + CoA (R01196, EC 1.2.7.1, 1.2.7.11). Catalysed by pyruvate ferredoxin oxidoreductase alpha subunit: HydHO_0044, HydHO_1613; pyruvate ferredoxin oxidoreductase beta subunit: HydHO_0043, HydHO_1614; pyruvate ferredoxin oxidoreductase delta subunit: HydHO_0041, HydHO_1054; pyruvate ferredoxin oxidoreductase gamma subunit: HydHO_0042, HydHO_1615; 2-oxoglutarate/2-oxoacid ferredoxin oxidoreductase subunit alpha: HydHO_0083, HydHO_1417; 2-oxoglutarate/2-oxoacid ferredoxin oxidoreductase subunit beta: HydHO_0525, HydHO_1418.
2) Pyruvate <=> Phosphoenolpyruvate. ATP + Pyruvate + H2O <=> AMP + Phosphoenolpyruvate + Orthophosphate (R00199, EC 2.7.9.2). Catalysed by pyruvate, water dikinase: HydHO_1563.
3) Phosphoenolpyruvate <=> Oxaloacetate. Reaction R00345. No gene is listed for this step.
* Alternative to steps 2-3: Pyruvate <=> Oxaloacetate. ATP + Pyruvate + HCO3- <=> ADP + Orthophosphate + Oxaloacetate (R00344, EC 6.4.1.1). Catalysed by pyruvate carboxylase subunit A: HydHO_0776; pyruvate carboxylase subunit B: HydHO_0620.
4) Oxaloacetate <=> (S)-Malate. (S)-Malate + NAD+ <=> Oxaloacetate + NADH + H+ (R00342, EC 1.1.1.37). Catalysed by malate dehydrogenase: HydHO_0597.
5) (S)-Malate <=> Fumarate. (S)-Malate <=> Fumarate + H2O (R01082, EC 4.2.1.2). Catalysed by fumarate hydratase, class II: HydHO_0483.
6) Fumarate <=> Succinate. Succinate + NAD+ <=> Fumarate + NADH + H+ (R00402, EC 1.3.1.6). Catalysed by NADH-dependent fumarate reductase subunit A: HydHO_0624; NADH-dependent fumarate reductase subunit B: HydHO_0304; NADH-dependent fumarate reductase subunit C: HydHO_1564.
7) Succinate <=> Succinyl-CoA. ATP + Succinate + CoA <=> ADP + Orthophosphate + Succinyl-CoA (R00405, EC 6.2.1.5). Catalysed by succinyl-CoA synthetase alpha subunit: HydHO_0919; succinyl-CoA synthetase beta subunit: HydHO_0920.
8) Succinyl-CoA <=> 2-Oxoglutarate. 2 Reduced ferredoxin + Succinyl-CoA + CO2 + 2 H+ <=> 2 Oxidized ferredoxin + 2-Oxoglutarate + CoA (R01197, EC 1.2.7.11, 1.2.7.3). Catalysed by 2-oxoglutarate/2-oxoacid ferredoxin oxidoreductase subunit alpha: HydHO_0083, HydHO_1417; 2-oxoglutarate/2-oxoacid ferredoxin oxidoreductase subunit beta: HydHO_0525, HydHO_1418.
9) 2-Oxoglutarate <=> Isocitrate. Isocitrate + NADP+ <=> 2-Oxoglutarate + CO2 + NADPH + H+ (R00267, EC 1.1.1.42). Catalysed by isocitrate dehydrogenase: HydHO_1413.
10) Isocitrate <=> cis-Aconitate. Isocitrate <=> cis-Aconitate + H2O (R01900, EC 4.2.1.3). Catalysed by aconitate hydratase: HydHO_0598.
11) cis-Aconitate <=> Citrate. Citrate <=> cis-Aconitate + H2O (R01325, EC 4.2.1.3). Catalysed by aconitate hydratase: HydHO_0598.
12) Citrate <=> (3S)-Citryl-CoA. ATP + Citrate + CoA <=> ADP + Orthophosphate + (3S)-Citryl-CoA (R01322, EC 6.2.1.18). Catalysed by citryl-CoA synthetase large subunit: HydHO_1257; citryl-CoA synthetase small subunit: HydHO_1256.
13) (3S)-Citryl-CoA <=> Oxaloacetate + Acetyl-CoA. (3S)-Citryl-CoA <=> Acetyl-CoA + Oxaloacetate (R00354, EC 4.1.3.34). Catalysed by citryl-CoA lyase: HydHO_1362.

[De novo purine biosynthesis, PRPP + glutamine => IMP (module M00048, complete in this genome)]
1) 5-Phospho-alpha-D-ribose 1-diphosphate + L-Glutamine <=> 5-Phosphoribosylamine. 5-Phosphoribosylamine + Diphosphate + L-Glutamate <=> L-Glutamine + 5-Phospho-alpha-D-ribose 1-diphosphate + H2O (R01072, EC 2.4.2.14). Catalysed by amidophosphoribosyltransferase: HydHO_1574.
2) 5-Phosphoribosylamine <=> 5'-Phosphoribosylglycinamide. ATP + 5-Phosphoribosylamine + Glycine <=> ADP + Orthophosphate + 5'-Phosphoribosylglycinamide (R04144, EC 6.3.4.13). Catalysed by phosphoribosylamine---glycine ligase: HydHO_1189.
3) 5'-Phosphoribosylglycinamide <=> 5'-Phosphoribosyl-N-formylglycinamide. 10-Formyltetrahydrofolate + 5'-Phosphoribosylglycinamide <=> Tetrahydrofolate + 5'-Phosphoribosyl-N-formylglycinamide (R04325, EC 2.1.2.2). Catalysed by phosphoribosylglycinamide formyltransferase 1: HydHO_1249. Alternatively: Formate + ATP + 5'-Phosphoribosylglycinamide <=> ADP + Orthophosphate + 5'-Phosphoribosyl-N-formylglycinamide (R06974, EC 6.3.1.21). Catalysed by phosphoribosylglycinamide formyltransferase 2: HydHO_0097.
4) 5'-Phosphoribosyl-N-formylglycinamide <=> 2-(Formamido)-N1-(5'-phosphoribosyl)acetamidine. ATP + 5'-Phosphoribosyl-N-formylglycinamide + L-Glutamine + H2O <=> ADP + Orthophosphate + 2-(Formamido)-N1-(5'-phosphoribosyl)acetamidine + L-Glutamate (R04463, EC 6.3.5.3). Catalysed by phosphoribosylformylglycinamidine synthase subunit PurS: HydHO_0546; phosphoribosylformylglycinamidine synthase subunit PurQ / glutaminase: HydHO_0547; phosphoribosylformylglycinamidine synthase subunit PurL: HydHO_1246.
5) 2-(Formamido)-N1-(5'-phosphoribosyl)acetamidine <=> Aminoimidazole ribotide. ATP + 2-(Formamido)-N1-(5'-phosphoribosyl)acetamidine <=> ADP + Orthophosphate + Aminoimidazole ribotide (R04208, EC 6.3.3.1). Catalysed by phosphoribosylformylglycinamidine cyclo-ligase: HydHO_0388.
6) Aminoimidazole ribotide <=> 5-Carboxyamino-1-(5-phospho-D-ribosyl)imidazole. ATP + Aminoimidazole ribotide + HCO3- <=> ADP + Orthophosphate + 5-Carboxyamino-1-(5-phospho-D-ribosyl)imidazole (R07404, EC 6.3.4.18). Catalysed by 5-(carboxyamino)imidazole ribonucleotide synthase: HydHO_1018.
7) 5-Carboxyamino-1-(5-phospho-D-ribosyl)imidazole <=> 1-(5-Phospho-D-ribosyl)-5-amino-4-imidazolecarboxylate (R07405, EC 5.4.99.18). Catalysed by 5-(carboxyamino)imidazole ribonucleotide mutase: HydHO_1088.
8) 1-(5-Phospho-D-ribosyl)-5-amino-4-imidazolecarboxylate <=> 1-(5'-Phosphoribosyl)-5-amino-4-(N-succinocarboxamide)-imidazole. ATP + 1-(5-Phospho-D-ribosyl)-5-amino-4-imidazolecarboxylate + L-Aspartate <=> ADP + Orthophosphate + 1-(5'-Phosphoribosyl)-5-amino-4-(N-succinocarboxamide)-imidazole (R04591, EC 6.3.2.6). Catalysed by phosphoribosylaminoimidazole-succinocarboxamide synthase: HydHO_1097.
9) 1-(5'-Phosphoribosyl)-5-amino-4-(N-succinocarboxamide)-imidazole <=> 1-(5'-Phosphoribosyl)-5-amino-4-imidazolecarboxamide. 1-(5'-Phosphoribosyl)-5-amino-4-(N-succinocarboxamide)-imidazole <=> Fumarate + 1-(5'-Phosphoribosyl)-5-amino-4-imidazolecarboxamide (R04559, EC 4.3.2.2). Catalysed by adenylosuccinate lyase: HydHO_1427.
10) 1-(5'-Phosphoribosyl)-5-amino-4-imidazolecarboxamide <=> 1-(5'-Phosphoribosyl)-5-formamido-4-imidazolecarboxamide. 10-Formyltetrahydrofolate + 1-(5'-Phosphoribosyl)-5-amino-4-imidazolecarboxamide <=> Tetrahydrofolate + 1-(5'-Phosphoribosyl)-5-formamido-4-imidazolecarboxamide (R04560, EC 2.1.2.3). Catalysed by phosphoribosylaminoimidazolecarboxamide formyltransferase / IMP cyclohydrolase: HydHO_0091.
11) 1-(5'-Phosphoribosyl)-5-formamido-4-imidazolecarboxamide <=> IMP. IMP + H2O <=> 1-(5'-Phosphoribosyl)-5-formamido-4-imidazolecarboxamide (R01127, EC 3.5.4.10). Catalysed by phosphoribosylaminoimidazolecarboxamide formyltransferase / IMP cyclohydrolase: HydHO_0091.

[Pentose phosphate pathway (Pentose phosphate cycle) (module M00004, complete in this genome)]
1) beta-D-Glucose 6-phosphate <=> D-Glucono-1,5-lactone 6-phosphate. beta-D-Glucose 6-phosphate + NADP+ <=> D-Glucono-1,5-lactone 6-phosphate + NADPH + H+ (R02736, EC 1.1.1.363, 1.1.1.49). Catalysed by glucose-6-phosphate 1-dehydrogenase: HydHO_1270. Alternatively: beta-D-Glucose 6-phosphate + NAD+ <=> D-Glucono-1,5-lactone 6-phosphate + NADH + H+ (R10907, EC 1.1.1.363). Catalysed by glucose-6-phosphate 1-dehydrogenase: HydHO_1270.
2) D-Glucono-1,5-lactone 6-phosphate <=> 6-Phospho-D-gluconate. D-Glucono-1,5-lactone 6-phosphate + H2O <=> 6-Phospho-D-gluconate (R02035, EC 3.1.1.31). Catalysed by 6-phosphogluconolactonase: HydHO_1271.
3) 6-Phospho-D-gluconate <=> D-Ribulose 5-phosphate. 6-Phospho-D-gluconate + NADP+ <=> D-Ribulose 5-phosphate + CO2 + NADPH + H+ (R01528, EC 1.1.1.44). Catalysed by 6-phosphogluconate dehydrogenase: HydHO_1269. Alternatively: 6-Phospho-D-gluconate + NAD+ <=> D-Ribulose 5-phosphate + CO2 + NADH + H+ (R10221, EC 1.1.1.343). Catalysed by 6-phosphogluconate dehydrogenase: HydHO_1269.
4) D-Ribulose 5-phosphate <=> D-Xylulose 5-phosphate (R01529, EC 5.1.3.1). Catalysed by ribulose-phosphate 3-epimerase: HydHO_0880.
5) From the product of step 3: D-Ribulose 5-phosphate <=> D-Ribose 5-phosphate. D-Ribose 5-phosphate <=> D-Ribulose 5-phosphate (R01056, EC 5.3.1.6). Catalysed by ribose 5-phosphate isomerase B: HydHO_0352.
6) D-Ribose 5-phosphate + D-Xylulose 5-phosphate <=> Sedoheptulose 7-phosphate + D-Glyceraldehyde 3-phosphate. Sedoheptulose 7-phosphate + D-Glyceraldehyde 3-phosphate <=> D-Ribose 5-phosphate + D-Xylulose 5-phosphate (R01641, EC 2.2.1.1). Catalysed by transketolase: HydHO_1300.
7) Sedoheptulose 7-phosphate + D-Glyceraldehyde 3-phosphate <=> D-Erythrose 4-phosphate + D-Fructose 6-phosphate (R08575, EC 2.2.1.2). Catalysed by transaldolase: HydHO_0810.
8) D-Erythrose 4-phosphate + D-Xylulose 5-phosphate <=> D-Fructose 6-phosphate + D-Glyceraldehyde 3-phosphate. D-Fructose 6-phosphate + D-Glyceraldehyde 3-phosphate <=> D-Erythrose 4-phosphate + D-Xylulose 5-phosphate (R01067, EC 2.2.1.1). Catalysed by transketolase: HydHO_1300.
9) D-Fructose 6-phosphate <=> alpha-D-Glucose 6-phosphate. alpha-D-Glucose 6-phosphate <=> D-Fructose 6-phosphate (R13199, EC 5.3.1.9). Catalysed by glucose/mannose-6-phosphate isomerase: HydHO_0167.
10) alpha-D-Glucose 6-phosphate <=> beta-D-Glucose 6-phosphate (R02739, EC 5.3.1.9). Catalysed by glucose/mannose-6-phosphate isomerase: HydHO_0167.

[Valine/isoleucine biosynthesis, pyruvate => valine / 2-oxobutanoate => isoleucine (module M00019, complete in this genome)]
1) Pyruvate <=> (S)-2-Acetolactate. (S)-2-Acetolactate + CO2 <=> 2 Pyruvate (R00226, EC 2.2.1.6). Catalysed by acetolactate synthase I/II/III large subunit: HydHO_1202; acetolactate synthase I/III small subunit: HydHO_1201.
2) (S)-2-Acetolactate <=> 3-Hydroxy-3-methyl-2-oxobutanoic acid (R05071, EC 1.1.1.86). Catalysed by ketol-acid reductoisomerase: HydHO_0066.
3) 3-Hydroxy-3-methyl-2-oxobutanoic acid => (R)-2,3-Dihydroxy-3-methylbutanoate. (R)-2,3-Dihydroxy-3-methylbutanoate + NADP+ <=> 3-Hydroxy-3-methyl-2-oxobutanoic acid + NADPH + H+ (R04440, EC 1.1.1.86). Catalysed by ketol-acid reductoisomerase: HydHO_0066.
* Alternative to steps 2-3: (S)-2-Acetolactate => (R)-2,3-Dihydroxy-3-methylbutanoate. (R)-2,3-Dihydroxy-3-methylbutanoate + NADP+ <=> (S)-2-Acetolactate + NADPH + H+ (R04439, EC 1.1.1.86). Catalysed by ketol-acid reductoisomerase: HydHO_0066.
4) (R)-2,3-Dihydroxy-3-methylbutanoate <=> 3-Methyl-2-oxobutanoic acid. (R)-2,3-Dihydroxy-3-methylbutanoate <=> 3-Methyl-2-oxobutanoic acid + H2O (R04441, EC 4.2.1.9). Catalysed by dihydroxy-acid dehydratase: HydHO_0218.
5) 3-Methyl-2-oxobutanoic acid <=> L-Valine. L-Valine + 2-Oxoglutarate <=> 3-Methyl-2-oxobutanoic acid + L-Glutamate (R01214, EC 2.6.1.42). Catalysed by branched-chain amino acid aminotransferase: HydHO_1349.
6) New starting compound: 2-Oxobutanoate <=> (S)-2-Aceto-2-hydroxybutanoate. Pyruvate + 2-Oxobutanoate <=> (S)-2-Aceto-2-hydroxybutanoate + CO2 (R08648, EC 2.2.1.6). Catalysed by acetolactate synthase I/II/III large subunit: HydHO_1202; acetolactate synthase I/III small subunit: HydHO_1201.
7) (S)-2-Aceto-2-hydroxybutanoate <=> (R)-3-Hydroxy-3-methyl-2-oxopentanoate (R05069, EC 1.1.1.86). Catalysed by ketol-acid reductoisomerase: HydHO_0066.
8) (R)-3-Hydroxy-3-methyl-2-oxopentanoate => (R)-2,3-Dihydroxy-3-methylpentanoate. (R)-2,3-Dihydroxy-3-methylpentanoate + NADP+ <=> (R)-3-Hydroxy-3-methyl-2-oxopentanoate + NADPH + H+ (R05068, EC 1.1.1.86). Catalysed by ketol-acid reductoisomerase: HydHO_0066.
9) (R)-2,3-Dihydroxy-3-methylpentanoate <=> (S)-3-Methyl-2-oxopentanoic acid. (R)-2,3-Dihydroxy-3-methylpentanoate <=> (S)-3-Methyl-2-oxopentanoic acid + H2O (R05070, EC 4.2.1.9). Catalysed by dihydroxy-acid dehydratase: HydHO_0218.
10) (S)-3-Methyl-2-oxopentanoic acid <=> L-Isoleucine. L-Isoleucine + 2-Oxoglutarate <=> (S)-3-Methyl-2-oxopentanoic acid + L-Glutamate (R02199, EC 2.6.1.42). Catalysed by branched-chain amino acid aminotransferase: HydHO_1349.

[Pimeloyl-ACP biosynthesis, BioC-BioH pathway, malonyl-ACP => pimeloyl-ACP (module M00572, complete in this genome)]
1) Malonyl-[acyl-carrier protein] <=> Malonyl-[acp] methyl ester. S-Adenosyl-L-methionine + Malonyl-[acyl-carrier protein] <=> S-Adenosyl-L-homocysteine + Malonyl-[acp] methyl ester (R09543, EC 2.1.1.197). Catalysed by malonyl-CoA O-methyltransferase: HydHO_0925.
2) Malonyl-[acp] methyl ester <=> 3-Ketoglutaryl-[acp] methyl ester. Malonyl-[acp] methyl ester + Malonyl-[acyl-carrier protein] <=> 3-Ketoglutaryl-[acp] methyl ester + CO2 + Acyl-carrier protein (R10115, EC 2.3.1.179). Catalysed by 3-oxoacyl-[acyl-carrier-protein] synthase II: HydHO_0500.
3) 3-Ketoglutaryl-[acp] methyl ester <=> 3-Hydroxyglutaryl-[acp] methyl ester. 3-Ketoglutaryl-[acp] methyl ester + NADPH + H+ <=> 3-Hydroxyglutaryl-[acp] methyl ester + NADP+ (R10116, EC 1.1.1.100). Catalysed by 3-oxoacyl-[acyl-carrier protein] reductase: HydHO_0498.
4) 3-Hydroxyglutaryl-[acp] methyl ester <=> Enoylglutaryl-[acp] methyl ester. 3-Hydroxyglutaryl-[acp] methyl ester <=> Enoylglutaryl-[acp] methyl ester + H2O (R10117, EC 4.2.1.59). Catalysed by 3-hydroxyacyl-[acyl-carrier-protein] dehydratase: HydHO_0927.
5) Enoylglutaryl-[acp] methyl ester <=> Glutaryl-[acp] methyl ester. Enoylglutaryl-[acp] methyl ester + NADPH + H+ <=> Glutaryl-[acp] methyl ester + NADP+ (R10118, EC 1.3.1.10). Catalysed by enoyl-[acyl-carrier protein] reductase I: HydHO_1565.
6) Glutaryl-[acp] methyl ester <=> 3-Ketopimeloyl-[acp] methyl ester. Glutaryl-[acp] methyl ester + Malonyl-[acyl-carrier protein] <=> 3-Ketopimeloyl-[acp] methyl ester + CO2 + Acyl-carrier protein (R10119, EC 2.3.1.179). Catalysed by 3-oxoacyl-[acyl-carrier-protein] synthase II: HydHO_0500.
7) 3-Ketopimeloyl-[acp] methyl ester <=> 3-Hydroxypimeloyl-[acp] methyl ester. 3-Ketopimeloyl-[acp] methyl ester + NADPH + H+ <=> 3-Hydroxypimeloyl-[acp] methyl ester + NADP+ (R10120, EC 1.1.1.100). Catalysed by 3-oxoacyl-[acyl-carrier protein] reductase: HydHO_0498.
8) 3-Hydroxypimeloyl-[acp] methyl ester <=> Enoylpimeloyl-[acp] methyl ester. 3-Hydroxypimeloyl-[acp] methyl ester <=> Enoylpimeloyl-[acp] methyl ester + H2O (R10121, EC 4.2.1.59). Catalysed by 3-hydroxyacyl-[acyl-carrier-protein] dehydratase: HydHO_0927.
9) Enoylpimeloyl-[acp] methyl ester <=> Pimeloyl-[acyl-carrier protein] methyl ester. Enoylpimeloyl-[acp] methyl ester + NADPH + H+ <=> Pimeloyl-[acyl-carrier protein] methyl ester + NADP+ (R10122, EC 1.3.1.10). Catalysed by enoyl-[acyl-carrier protein] reductase I: HydHO_1565.
10) Pimeloyl-[acyl-carrier protein] methyl ester <=> Pimeloyl-[acyl-carrier protein]. Pimeloyl-[acyl-carrier protein] methyl ester + H2O <=> Pimeloyl-[acyl-carrier protein] + Methanol (R09725, EC 3.1.1.85). Catalysed by pimeloyl-[acyl-carrier protein] methyl ester esterase: HydHO_0855.

[Lysine biosynthesis, DAP aminotransferase pathway, aspartate => lysine (module M00527, complete in this genome)]
1) L-Aspartate <=> 4-Phospho-L-aspartate. ATP + L-Aspartate <=> ADP + 4-Phospho-L-aspartate (R00480, EC 2.7.2.4). Catalysed by aspartate kinase: HydHO_0784.
2) 4-Phospho-L-aspartate <=> L-Aspartate 4-semialdehyde. L-Aspartate 4-semialdehyde + Orthophosphate + NADP+ <=> 4-Phospho-L-aspartate + NADPH + H+ (R02291, EC 1.2.1.11). Catalysed by aspartate-semialdehyde dehydrogenase: HydHO_0391.
3) L-Aspartate 4-semialdehyde <=> (2S,4S)-4-Hydroxy-2,3,4,5-tetrahydrodipicolinate. L-Aspartate 4-semialdehyde + Pyruvate <=> (2S,4S)-4-Hydroxy-2,3,4,5-tetrahydrodipicolinate + H2O (R10147, EC 4.3.3.7). Catalysed by 4-hydroxy-tetrahydrodipicolinate synthase: HydHO_0340.
4) (2S,4S)-4-Hydroxy-2,3,4,5-tetrahydrodipicolinate <=> 2,3,4,5-Tetrahydrodipicolinate. 2,3,4,5-Tetrahydrodipicolinate + NAD+ + H2O <=> (2S,4S)-4-Hydroxy-2,3,4,5-tetrahydrodipicolinate + NADH + H+ (R04198, EC 1.17.1.8). Catalysed by 4-hydroxy-tetrahydrodipicolinate reductase: HydHO_0070. Alternatively: 2,3,4,5-Tetrahydrodipicolinate + NADP+ + H2O <=> (2S,4S)-4-Hydroxy-2,3,4,5-tetrahydrodipicolinate + NADPH + H+ (R04199, EC 1.17.1.8). Catalysed by 4-hydroxy-tetrahydrodipicolinate reductase: HydHO_0070.
5) 2,3,4,5-Tetrahydrodipicolinate <=> LL-2,6-Diaminoheptanedioate. LL-2,6-Diaminoheptanedioate + 2-Oxoglutarate <=> 2,3,4,5-Tetrahydrodipicolinate + L-Glutamate + H2O (R07613, EC 2.6.1.83). Catalysed by LL-diaminopimelate aminotransferase: HydHO_0476.
6) LL-2,6-Diaminoheptanedioate <=> meso-2,6-Diaminoheptanedioate (R02735, EC 5.1.1.7). Catalysed by diaminopimelate epimerase: HydHO_1160.
7) meso-2,6-Diaminoheptanedioate <=> L-Lysine. meso-2,6-Diaminoheptanedioate <=> L-Lysine + CO2 (R00451, EC 4.1.1.20). Catalysed by diaminopimelate decarboxylase: HydHO_0511.

[Deoxyribonucleotide biosynthesis, ADP/GDP/CDP/UDP => dATP/dGTP/dCTP/dUTP (module M00053, complete in this genome)]
1) ADP <=> dADP. dADP + Thioredoxin disulfide + H2O <=> Thioredoxin + ADP (R02017, EC 1.17.4.1). Catalysed by ribonucleoside-diphosphate reductase alpha chain: HydHO_1297; ribonucleoside-diphosphate reductase beta chain: HydHO_1216.
2) dADP <=> dATP. ATP + dADP <=> ADP + dATP (R01137, EC 2.7.4.6). Catalysed by nucleoside-diphosphate kinase: HydHO_0964.
3) New starting compound: GDP <=> dGDP. dGDP + Thioredoxin disulfide + H2O <=> GDP + Thioredoxin (R02019, EC 1.17.4.1). Catalysed by ribonucleoside-diphosphate reductase alpha chain: HydHO_1297; ribonucleoside-diphosphate reductase beta chain: HydHO_1216.
4) dGDP <=> dGTP. ATP + dGDP <=> ADP + dGTP (R01857, EC 2.7.4.6). Catalysed by nucleoside-diphosphate kinase: HydHO_0964.
5) New starting compound: CDP <=> dCDP. dCDP + Thioredoxin disulfide + H2O <=> Thioredoxin + CDP (R02024, EC 1.17.4.1). Catalysed by ribonucleoside-diphosphate reductase alpha chain: HydHO_1297; ribonucleoside-diphosphate reductase beta chain: HydHO_1216.
6) dCDP <=> dCTP. ATP + dCDP <=> ADP + dCTP (R02326, EC 2.7.4.6). Catalysed by nucleoside-diphosphate kinase: HydHO_0964.
7) New starting compound: UDP <=> dUDP. dUDP + Thioredoxin disulfide + H2O <=> Thioredoxin + UDP (R02018, EC 1.17.4.1). Catalysed by ribonucleoside-diphosphate reductase alpha chain: HydHO_1297; ribonucleoside-diphosphate reductase beta chain: HydHO_1216.
8) dUDP <=> dUTP. ATP + dUDP <=> ADP + dUTP (R02331, EC 2.7.4.6). Catalysed by nucleoside-diphosphate kinase: HydHO_0964.

[PreQ1 biosynthesis, GTP => 7-Aminomethyl-7-deazaguanine (module M00988, complete in this genome)]
1) GTP <=> Formamidopyrimidine nucleoside triphosphate. GTP + H2O <=> Formamidopyrimidine nucleoside triphosphate (R00428, EC 3.5.4.16). Catalysed by GTP cyclohydrolase IA: HydHO_0022.
2) Formamidopyrimidine nucleoside triphosphate <=> 2,5-Diaminopyrimidine nucleoside triphosphate. Formamidopyrimidine nucleoside triphosphate + H2O <=> 2,5-Diaminopyrimidine nucleoside triphosphate + Formate (R05046, EC 3.5.4.16). Catalysed by GTP cyclohydrolase IA: HydHO_0022.
3) 2,5-Diaminopyrimidine nucleoside triphosphate <=> 2,5-Diamino-6-(5'-triphosphoryl-3',4'-trihydroxy-2'-oxopentyl)-amino-4-oxopyrimidine (R05048, EC 3.5.4.16). Catalysed by GTP cyclohydrolase IA: HydHO_0022.
4) 2,5-Diamino-6-(5'-triphosphoryl-3',4'-trihydroxy-2'-oxopentyl)-amino-4-oxopyrimidine <=> 7,8-Dihydroneopterin 3'-triphosphate. 7,8-Dihydroneopterin 3'-triphosphate + H2O <=> 2,5-Diamino-6-(5'-triphosphoryl-3',4'-trihydroxy-2'-oxopentyl)-amino-4-oxopyrimidine (R04639, EC 3.5.4.16). Catalysed by GTP cyclohydrolase IA: HydHO_0022.
5) 7,8-Dihydroneopterin 3'-triphosphate <=> 6-Carboxy-5,6,7,8-tetrahydropterin. 7,8-Dihydroneopterin 3'-triphosphate + H2O <=> 6-Carboxy-5,6,7,8-tetrahydropterin + Acetaldehyde + Triphosphate (R09959, EC 4.1.2.50). Catalysed by 6-pyruvoyltetrahydropterin/6-carboxytetrahydropterin synthase: HydHO_1124, HydHO_1278.
6) 6-Carboxy-5,6,7,8-tetrahydropterin <=> 7-Carboxy-7-carbaguanine. 6-Carboxy-5,6,7,8-tetrahydropterin <=> 7-Carboxy-7-carbaguanine + Ammonia (R10002, EC 4.3.99.3). Catalysed by 7-carboxy-7-deazaguanine synthase: HydHO_0649.
7) 7-Carboxy-7-carbaguanine <=> 7-Cyano-7-carbaguanine. 2 ATP + Ammonia + 7-Carboxy-7-carbaguanine <=> 2 AMP + 2 Diphosphate + 7-Cyano-7-carbaguanine (R09978, EC 6.3.4.20). Catalysed by 7-cyano-7-deazaguanine synthase: HydHO_0031, HydHO_0492.
8) 7-Cyano-7-carbaguanine <=> 7-Aminomethyl-7-carbaguanine. 7-Aminomethyl-7-carbaguanine + 2 NADP+ <=> 7-Cyano-7-carbaguanine + 2 NADPH + 2 H+ (R07605, EC 1.7.1.13). Catalysed by 7-cyano-7-deazaguanine reductase: HydHO_1180.

[Tryptophan biosynthesis, chorismate => tryptophan (module M00023, complete in this genome)]
1) Chorismate <=> Anthranilate. Chorismate + Ammonia <=> Anthranilate + Pyruvate + H2O (R00985, EC 4.1.3.27). Catalysed by anthranilate synthase component I: HydHO_0543; anthranilate synthase component II: HydHO_1448. Alternatively: Chorismate + L-Glutamine <=> Anthranilate + Pyruvate + L-Glutamate (R00986, EC 4.1.3.27). Catalysed by anthranilate synthase component I: HydHO_0543; anthranilate synthase component II: HydHO_1448.
2) Anthranilate <=> N-(5-Phospho-D-ribosyl)anthranilate. N-(5-Phospho-D-ribosyl)anthranilate + Diphosphate <=> Anthranilate + 5-Phospho-alpha-D-ribose 1-diphosphate (R01073, EC 2.4.2.18). Catalysed by anthranilate phosphoribosyltransferase: HydHO_0150.
3) N-(5-Phospho-D-ribosyl)anthranilate <=> 1-(2-Carboxyphenylamino)-1-deoxy-D-ribulose 5-phosphate (R03509, EC 5.3.1.24). Catalysed by phosphoribosylanthranilate isomerase: HydHO_1248.
4) 1-(2-Carboxyphenylamino)-1-deoxy-D-ribulose 5-phosphate <=> Indoleglycerol phosphate. 1-(2-Carboxyphenylamino)-1-deoxy-D-ribulose 5-phosphate <=> Indoleglycerol phosphate + CO2 + H2O (R03508, EC 4.1.1.48). Catalysed by indole-3-glycerol phosphate synthase: HydHO_1197.
5) Indoleglycerol phosphate <=> L-Tryptophan. L-Serine + Indoleglycerol phosphate <=> L-Tryptophan + D-Glyceraldehyde 3-phosphate + H2O (R02722, EC 4.2.1.20). Catalysed by tryptophan synthase alpha chain: HydHO_1239; tryptophan synthase beta chain: HydHO_0119.

[Glycolysis, core module involving three-carbon compounds (module M00002, complete in this genome)]
1) Glycerone phosphate <=> D-Glyceraldehyde 3-phosphate. D-Glyceraldehyde 3-phosphate <=> Glycerone phosphate (R01015, EC 5.3.1.1). Catalysed by triosephosphate isomerase (TIM): HydHO_1340.
2) D-Glyceraldehyde 3-phosphate <=> 3-Phospho-D-glyceroyl phosphate. D-Glyceraldehyde 3-phosphate + Orthophosphate + NAD+ <=> 3-Phospho-D-glyceroyl phosphate + NADH + H+ (R01061, EC 1.2.1.12). Catalysed by glyceraldehyde 3-phosphate dehydrogenase (phosphorylating): HydHO_0461.
3) 3-Phospho-D-glyceroyl phosphate <=> 3-Phospho-D-glycerate. ATP + 3-Phospho-D-glycerate <=> ADP + 3-Phospho-D-glyceroyl phosphate (R01512, EC 2.7.2.3). Catalysed by phosphoglycerate kinase: HydHO_0735.
4) 3-Phospho-D-glycerate <=> 2-Phospho-D-glycerate. 2-Phospho-D-glycerate <=> 3-Phospho-D-glycerate (R01518, EC 5.4.2.11). Catalysed by 2,3-bisphosphoglycerate-dependent phosphoglycerate mutase: HydHO_1492.
5) 2-Phospho-D-glycerate <=> Phosphoenolpyruvate. 2-Phospho-D-glycerate <=> Phosphoenolpyruvate + H2O (R00658, EC 4.2.1.11). Catalysed by enolase 1/2/3: HydHO_1243.
6) Phosphoenolpyruvate <=> Pyruvate. ATP + Pyruvate <=> ADP + Phosphoenolpyruvate (R00200, EC 2.7.1.40). Catalysed by pyruvate kinase: HydHO_0568.

[Threonine biosynthesis, aspartate => homoserine => threonine (module M00018, complete in this genome)]
1) L-Aspartate <=> 4-Phospho-L-aspartate. Reaction R00480 (HydHO_0784), as in step 1 of module M00527.
2) 4-Phospho-L-aspartate <=> L-Aspartate 4-semialdehyde. Reaction R02291 (HydHO_0391), as in step 2 of module M00527.
3) L-Aspartate 4-semialdehyde <=> L-Homoserine. L-Homoserine + NAD+ <=> L-Aspartate 4-semialdehyde + NADH + H+ (R01773, EC 1.1.1.3). Catalysed by homoserine dehydrogenase: HydHO_1394. Alternatively: L-Homoserine + NADP+ <=> L-Aspartate 4-semialdehyde + NADPH + H+ (R01775, EC 1.1.1.3). Catalysed by homoserine dehydrogenase: HydHO_1394.
4) L-Homoserine <=> O-Phospho-L-homoserine. ATP + L-Homoserine <=> ADP + O-Phospho-L-homoserine (R01771, EC 2.7.1.39). Catalysed by homoserine kinase: HydHO_0588.
5) O-Phospho-L-homoserine <=> L-Threonine. O-Phospho-L-homoserine + H2O <=> L-Threonine + Orthophosphate (R01466, EC 4.2.3.1). Catalysed by threonine synthase: HydHO_0324, HydHO_0615.

[Pyrimidine deoxyribonucleotide biosynthesis, UDP => dTTP (module M00938, complete in this genome)]
1) UDP <=> dUDP. Reaction R02018 (HydHO_1297, HydHO_1216), as in step 7 of module M00053.
2) dUDP <=> dUTP. Reaction R02331 (HydHO_0964), as in step 8 of module M00053.
3) dUTP <=> dUMP. dUTP + H2O <=> dUMP + Diphosphate (R02100, EC 3.6.1.23). Catalysed by dUTP diphosphatase: HydHO_0149.
4) dUMP <=> dTMP. 5,10-Methylenetetrahydrofolate + dUMP + NADPH + H+ <=> Tetrahydrofolate + dTMP + NADP+ (R06613, EC 2.1.1.148). Catalysed by thymidylate synthase (FAD): HydHO_0497.
5) dTMP <=> dTDP. ATP + dTMP <=> ADP + dTDP (R02094, EC 2.7.4.9). Catalysed by dTMP kinase: HydHO_0134.
6) dTDP <=> dTTP. ATP + dTDP <=> ADP + dTTP (R02093, EC 2.7.4.6). Catalysed by nucleoside-diphosphate kinase: HydHO_0964.

[Ornithine biosynthesis, glutamate => ornithine (module M00028, complete in this genome)]
1) L-Glutamate <=> N-Acetyl-L-glutamate. Acetyl-CoA + L-Glutamate <=> CoA + N-Acetyl-L-glutamate (R00259, EC 2.3.1.1). Catalysed by amino-acid N-acetyltransferase: HydHO_1129; glutamate N-acetyltransferase / amino-acid N-acetyltransferase: HydHO_0480.
2) N-Acetyl-L-glutamate <=> N-Acetyl-L-glutamate 5-phosphate. ATP + N-Acetyl-L-glutamate <=> ADP + N-Acetyl-L-glutamate 5-phosphate (R02649, EC 2.7.2.8). Catalysed by acetylglutamate kinase: HydHO_0327.
3) N-Acetyl-L-glutamate 5-phosphate <=> N-Acetyl-L-glutamate 5-semialdehyde. N-Acetyl-L-glutamate 5-semialdehyde + Orthophosphate + NADP+ <=> N-Acetyl-L-glutamate 5-phosphate + NADPH + H+ (R03443, EC 1.2.1.38). Catalysed by N-acetyl-gamma-glutamyl-phosphate reductase: HydHO_0999.
4) N-Acetyl-L-glutamate 5-semialdehyde <=> N-Acetylornithine. N-Acetylornithine + 2-Oxoglutarate <=> N-Acetyl-L-glutamate 5-semialdehyde + L-Glutamate (R02283, EC 2.6.1.11). Catalysed by acetylornithine/N-succinyldiaminopimelate aminotransferase: HydHO_1354.
5) N-Acetylornithine <=> L-Ornithine. N-Acetylornithine + L-Glutamate <=> L-Ornithine + N-Acetyl-L-glutamate (R02282, EC 2.3.1.35). Catalysed by glutamate N-acetyltransferase / amino-acid N-acetyltransferase: HydHO_0480.

[Guanine ribonucleotide biosynthesis, IMP => GDP,GTP (module M00050, complete in this genome)]
1) IMP <=> Xanthosine 5'-phosphate. IMP + NAD+ + H2O <=> Xanthosine 5'-phosphate + NADH + H+ (R01130, EC 1.1.1.205). Catalysed by IMP dehydrogenase: HydHO_0196.
